Anaplasma marginale str. St. Maries (ModelSEED/ProjectNotebooks), a genome-scale metabolic model of Anaplasma marginale str. St. Maries: subsystems with one or two reactions
The model file names no subsystems; reactions are grouped by the subsystem or pathway that their identifiers have in BiGG, VMH, KEGG or MetaCyc, so a group may be only a fragment of its pathway.

ophiobolin F biosynthesis
- Geranylgeranyl diphosphate + Isopentenyldiphosphate => pendp + PPi in the cytosol. GGTT (EC 2.5.1.81), encoded by peg_857 or peg_605.

superpathway of histidine, purine, and pyrimidine biosynthesis
- Ubiquinone-8 + S-Dihydroorotate => Orotate + Ubiquinol-8 in the cytosol. dihydoorotic acid dehydrogenase (quinone8) (EC 1.3.3.1, 1.3.5.2), encoded by peg_368.

Nitrogen metabolism
- 2 H+ + Carbamate <=> CO2 + NH3 in the cytosol. carbamate hydro-lyase (EC 3.5.1.110, 4.2.1.104), spontaneous (no gene).

D-Alanine metabolism
- 2 D-Alanine + ATP => Phosphate + Ala-Ala + H+ + ADP in the cytosol. D-AlanineD-Alanine ligase (ADP-forming) (EC 6.3.2.4), encoded by peg_278.
- 2-Oxoglutarate + D-Alanine <=> D-Glutamate + Pyruvate in the cytosol. D-Alanine:2-oxoglutarate aminotransferase (EC 2.6.1.21), encoded by GAP.

Glycerophospholipid metabolism
- NADP + Glycerol-3-phosphate <=> NADPH + Glycerone-phosphate + H+ in the cytosol. sn-Glycerol-3-phosphate:NADP+ 2-oxidoreductase (EC 1.1.1.94), encoded by peg_707.
- Glycerol-3-phosphate + NAD <=> Glycerone-phosphate + NADH + H+ in the cytosol. sn-Glycerol-3-phosphate:NAD+ 2-oxidoreductase (EC 1.1.1.8, 1.1.1.94), encoded by peg_707.

Lysine degradation
- 2-Oxo-6-aminocaproate => H+ + delta1-Piperideine-2-carboxylate + H2O in the cytosol. 6-Amino-2-oxohexanoate cyclation, spontaneous (no gene).

L-lysine biosynthesis I
- L-Aspartate4-semialdehyde + Pyruvate => H+ + 2 H2O + Dihydrodipicolinate in the cytosol. L-Aspartate-4-semialdehyde hydro-lyase (adding pyruvate and (EC 4.2.1.52), encoded by peg_215.

Methane metabolism
- D-fructose-1,6-bisphosphate <=> Glycerone-phosphate + Glyceraldehyde3-phosphate in the cytosol. D-Fructose-1,6-bisphosphate D-glyceraldehyde-3-phosphate-lyase (EC 4.1.2.13), encoded by peg_849.
- D-fructose-1,6-bisphosphate + H2O => Phosphate + D-fructose-6-phosphate + H+ in the cytosol. D-Fructose-1,6-bisphosphate 1-phosphohydrolase (EC 3.1.3.11), encoded by peg_691.

Carbon fixation in photosynthetic organisms
- D-fructose-6-phosphate + Glyceraldehyde3-phosphate <=> D-Xylulose5-phosphate + D-Erythrose4-phosphate in the cytosol. D-Fructose 6-phosphate:D-glyceraldehyde-3-phosphate glycolaldehyde (EC 2.2.1.1), encoded by peg_598.
- Sedoheptulose 1,7-bisphosphate <=> Glycerone-phosphate + D-Erythrose4-phosphate in the cytosol. Sedoheptulose 1,7-bisphosphate D-glyceraldehyde-3-phosphate-lyase (EC 4.1.2.-, 4.1.2.13), encoded by peg_849.

Tropane, piperidine and pyridine alkaloid biosynthesis
- 2-Aminoadipate 6-semialdehyde => delta1-Piperideine-6-L-carboxylate + H+ + H2O in the cytosol. 2-Aminoadipate 6-semialdehyde (EC 1.4.1.18), spontaneous (no gene).

Pentose and glucuronate interconversions
- Glucose-1-phosphate + UTP <=> UDP-glucose + PPi in the cytosol. UTP:alpha-D-glucose-1-phosphate uridylyltransferase (EC 2.7.7.9), encoded by GAP.

rubber biosynthesis
- Isopentenyldiphosphate + Farnesyldiphosphate => trans,trans,cis-Geranylgeranyl diphosphate + PPi in the cytosol. Farnesyl diphosphate:Isopentenyl diphosphate farnesyl transferase (EC 2.5.1.-), encoded by peg_168.

Glyoxylate and dicarboxylate metabolism
- Isocitrate <=> Succinate + Glyoxalate in the cytosol. Isocitrate glyoxylate-lyase (EC 4.1.3.1), encoded by GAP.

aerobic respiration I (cytochrome c)
- Ubiquinone-8 + Succinate <=> Fumarate + Ubiquinol-8 in the cytosol. succinate dehydrogenase (irreversible) (EC 1.3.5.1, 1.3.99.1), encoded by peg_240 or peg_241 or peg_380.

superoxide radicals degradation
- 2 O2- => H2O2 + O2 in the cytosol. Superoxide:superoxide oxidoreductase (EC 1.15.1.1), encoded by peg_35.

superpathway of phospholipid biosynthesis I (bacteria)
- Glycerol-3-phosphate + strcoa => CoA + 1-octadecanoyl-sn-glycerol 3-phosphate in the cytosol. stearoyl-glycerol-3-phosphate O-acyltransferase (EC 2.3.1.15), encoded by peg_921 and peg_612.

Inositol phosphate metabolism
- Inositol 1-phosphate + H2O => Phosphate + H+ + L-Inositol in the cytosol. myo-Inositol 1-phosphate phosphahydrolase (EC 3.1.3.25), encoded by peg_498.
- Inositol 4-phosphate + H2O => Phosphate + H+ + L-Inositol in the cytosol. myo-Inositol 4-phosphate phosphahydrolase (EC 3.1.3.25), encoded by peg_498.

Glycerolipid metabolism
- Glycerol + NAD <=> NADH + H+ + Glycerone in the cytosol. Glycerol:NAD+ oxidoreductase (EC 1.1.1.6), encoded by peg_790.

Phenylalanine metabolism
- (3S)-3-Hydroxyadipyl-CoA + NAD <=> NADH + 3-Oxoadipyl-CoA + H+ in the cytosol. (S)-3-hydroxyacyl-CoA:NAD+ oxidoreductase (EC 1.1.1.157, 1.1.1.35), encoded by peg_31.
- L-Phenylalanine + O2 + Tetrahydrobiopterin => Dihydrobiopterin + L-Tyrosine + H2O in the cytosol. L-Phenylalanine,tetrahydrobiopterin:oxygen oxidoreductase (EC 1.14.16.1), encoded by GAP.

superpathway of (Kdo)2-lipid A biosynthesis
- D-Arabinose5-phosphate <=> D-Ribulose5-phosphate in the cytosol. D-Arabinose-5-phosphate ketol-isomerase (EC 5.3.1.13), encoded by GAP.

Phenylalanine, tyrosine and tryptophan biosynthesis
- Phosphoenolpyruvate + 3-phosphoshikimate <=> Phosphate + 5-O--1-Carboxyvinyl-3-phosphoshikimate + H+ in the cytosol. Phosphoenolpyruvate:3-phosphoshikimate (EC 2.5.1.19), encoded by peg_379.

superpathway of chorismate metabolism
- GTP + H2O => 7,8-Dihydroneopterin 3'-triphosphate + H+ + Formate in the cytosol. GTP 7,8-8,9-dihydrolase (EC 3.5.4.16), encoded by peg_22.

Carbon fixation pathways in prokaryotes
- Succinate + FAD <=> FADH2 + Fumarate in the cytosol. Succinate:(acceptor) oxidoreductase (EC 1.3.99.1), encoded by peg_240 or peg_241 or peg_380.

L-leucine degradation I
- 4MOP + NAD + CoA <=> CO2 + NADH + Isovaleryl-CoA in the cytosol. 4-Methyl-2-oxopentanoate:NAD+ oxidoreductase (EC 1.2.1.25), encoded by GAP.

beta-Alanine metabolism
- H+ + L-Aspartate => CO2 + beta-Alanine in the cytosol. L-Aspartate 1-carboxy-lyase (EC 4.1.1.11, 4.1.1.15), encoded by GAP.
- beta-Alanine + ATP + Pantoate => AMP + PPi + PAN in the cytosol. (R)-Pantoate:beta-alanine ligase (AMP-forming) (EC 6.3.2.1), encoded by peg_776.

Fatty Acid Degradation
- NAD + (S)-3-Hydroxybutyryl-CoA <=> NADH + H+ + Acetoacetyl-CoA in the cytosol. (S)-3-Hydroxybutanoyl-CoA:NAD+ oxidoreductase (EC 1.1.1.211, 1.1.1.35), encoded by peg_31.
- (S)-3-Hydroxybutyryl-CoA <=> Crotonyl-CoA + H2O in the cytosol. (S)-3-Hydroxybutanoyl-CoA hydro-lyase (EC 4.2.1.-, 4.2.1.17, 4.2.1.55), encoded by peg_31.

ATP biosynthesis
- Phosphate [cytosol] + 4 H+ [extracellular space] + ADP [cytosol] <=> 3 H+ [cytosol] + H2O [cytosol] + ATP [cytosol]. ATP synthase (four protons for one ATP) (EC 3.6.3.14, 7.1.2.2), encoded by peg_23 and peg_793 and peg_794 and peg_791 and peg_537 and peg_538 and peg_835 and peg_836.

(aminomethyl)phosphonate degradation
- H2O + PPi => 2 Phosphate + 2 H+ in the cytosol. Pyrophosphate phosphohydrolase (EC 3.6.1.1), encoded by peg_730.

aminopropanol phosphate biosynthesis II
- H+ + L-2-Amino-acetoacetate => CO2 + Aminoacetone in the cytosol. L-2-amino-3-oxobutanoate decarboxylation (spontaneous), spontaneous (no gene).

Lipid A-core biosynthesis (E. coli K-12)
- ADP-L-glycero-D-manno-heptose + kdo2-lipid a <=> heptosyl-kdo2-lipidA + ADP in the cytosol. heptosyltransferase I (LPS core synthesis) (EC 2.4.-.-), encoded by INITIAL.
- heptosyl-kdo2-lipidA + ADP-L-glycero-D-manno-heptose <=> heptosyl-heptosyl-kdo2-lipidA + ADP in the cytosol. heptosyltransferase II (LPS core synthesis) (EC 2.-.-.-), encoded by INITIAL.

Benzoate degradation
- Protocatechuate + O2 => 2 H+ + 3-Carboxy-cis,cis-muconate in the cytosol. Protocatechuate:oxygen 3,4-oxidoreductase (decyclizing) (EC 1.13.11.3), encoded by peg_684.

superpathway of purine nucleotides de novo biosynthesis II
- GAR + Formate + ATP => Phosphate + N-Formyl-GAR + H+ + ADP in the cytosol. glycinamide ribonucleotide transformylase (EC 2.1.2.-), encoded by GAP.